Shewanella_baltica_S5_bc05_testmultiplegenomes (TheMEMOLab/SalmonMicrobialGenomeAtlas_SMGA): Glutathione metabolism
Organism: Shewanella baltica
8 reactions and 14 genes.

1. (5-Glutamyl)-peptide:amino-acid 5-glutamyltransferase (5GLUP5T1)
   L-3-Cyanoalanine + L-glutamate + proton <=> gamma-Glutamyl-beta-cyanoalanine + Water  (cytosol)
   Genes: Shewanella_baltica_S5_bc05__testmultiplegenomes.RAST.CDS.2725 or Shewanella_baltica_S5_bc05__testmultiplegenomes.RAST.CDS.676

2. (5-Glutamyl)-peptide:amino-acid 5-glutamyltransferase (5GLUP5T2)
   L-3-Cyanoalanine + L-glutamate + 2 proton => gamma-Glutamyl-3-aminopropiononitrile + Carbon dioxide + Water  (cytosol)
   Genes: Shewanella_baltica_S5_bc05__testmultiplegenomes.RAST.CDS.2725 or Shewanella_baltica_S5_bc05__testmultiplegenomes.RAST.CDS.676

3. Alanyl Aminopeptidase (Cys-Gly) (AMPTASECG), EC 3.4.11.1, 3.4.11.2, 3.4.11.23
   L-cysteinylglycine + Water => L-cysteine + Glycine  (cytosol)
   Genes: Shewanella_baltica_S5_bc05__testmultiplegenomes.RAST.CDS.1469 or Shewanella_baltica_S5_bc05__testmultiplegenomes.RAST.CDS.2010 or (Shewanella_baltica_S5_bc05__testmultiplegenomes.RAST.CDS.905 or Shewanella_baltica_S5_bc05__testmultiplegenomes.RAST.CDS.2531) or (Shewanella_baltica_S5_bc05__testmultiplegenomes.RAST.CDS.1265 or Shewanella_baltica_S5_bc05__testmultiplegenomes.RAST.CDS.869) or Shewanella_baltica_S5_bc05__testmultiplegenomes.RAST.CDS.2010 or Shewanella_baltica_S5_bc05__testmultiplegenomes.RAST.CDS.3660

4. Gamma-Glutamylcysteine Synthetase (GLUCYS), EC 6.3.2.2
   ATP + L-cysteine + L-glutamate => ADP + gamma-L-Glutamyl-L-cysteine + proton + hydrogenphosphate  (cytosol)
   Genes: Shewanella_baltica_S5_bc05__testmultiplegenomes.RAST.CDS.3398

5. Glutathione Synthetase (GTHS), EC 6.3.2.3
   ATP + gamma-L-Glutamyl-L-cysteine + Glycine => ADP + Reduced glutathione + proton + hydrogenphosphate  (cytosol)
   Genes: Shewanella_baltica_S5_bc05__testmultiplegenomes.RAST.CDS.3706

6. Glutathione Peroxidase (GTHP)
   2 Reduced glutathione + Hydrogen peroxide => Oxidized glutathione + 2 Water  (cytosol)
   Genes: Shewanella_baltica_S5_bc05__testmultiplegenomes.RAST.CDS.3145 or Shewanella_baltica_S5_bc05__testmultiplegenomes.RAST.CDS.1358

7. glutathione disulfide reductase (GTHRD)
   2 Reduced glutathione + Nicotinamide adenine dinucleotide phosphate <=> Oxidized glutathione + proton + Nicotinamide adenine dinucleotide phosphate - reduced  (cytosol)
   Genes: Shewanella_baltica_S5_bc05__testmultiplegenomes.RAST.CDS.4607

8. Gamma-glutamyltransferase (GGTA)
   L-cysteinylglycine + L-glutamate => Reduced glutathione + Water  (cytosol)
   Genes: Shewanella_baltica_S5_bc05__testmultiplegenomes.RAST.CDS.676 or Shewanella_baltica_S5_bc05__testmultiplegenomes.RAST.CDS.2725